Path2Models BMID000000141952: Carbon fixation in photosynthetic organisms
Organism: Haemophilus influenzae F3047
19 reactions and 31 genes.
The model assigns no subsystems; reactions are grouped by the KEGG pathway of their KEGG reaction, so a group may be only a fragment of its pathway. Arrows are two-way because the pipeline did not curate directions.

1. D-fructose-1,6-bisphosphate D-glyceraldehyde-3-phosphate-lyase (glycerone-phosphate-forming) (MNXR2184_i), EC 4.1.2.13
   D-fructofuranose 1,6-bisphosphate(4-) ⇌ D-glyceraldehyde 3-phosphate + glycerone phosphate  (intracellular)
   Genes: HICON_08950 or MetaCyc_GJ9O_648_MONOMER
   KEGG R01068, R01070

2. D-glyceraldehyde-3-phosphate:NAD+ oxidoreductase (phosphorylating) (MNXR2549_i), EC 1.2.1.12, 1.2.1.13, 1.2.1.59
   H(+) + NADH(2-) + 3-phosphonato-D-glyceroyl phosphate(4-) ⇌ D-glyceraldehyde 3-phosphate + NAD(+) + phosphate  (intracellular)
   Genes: HICON_02840 or MetaCyc_GJ9O_1_MONOMER
   KEGG R01061

3. D-glyceraldehyde-3-phosphate aldose-ketose-isomerase (MNXR5115_i), EC 5.3.1.1
   glycerone phosphate ⇌ D-glyceraldehyde 3-phosphate  (intracellular)
   Genes: HICON_08100 or MetaCyc_GJ9O_564_MONOMER or MetaCyc_GJ9O_565_MONOMER
   KEGG R01015

4. Sedoheptulose-7-phosphate:D-glyceraldehyde-3-phosphate glycolaldehyde transferase (MNXR56324_i), EC 2.2.1.1
   sedoheptulose 7-phosphate(2-) + D-glyceraldehyde 3-phosphate ⇌ D-xylulose 5-phosphate(2-) + D-ribose 5-phosphate  (intracellular)
   Genes: HICON_03890 or MetaCyc_GJ9O_111_MONOMER
   KEGG R01641

5. D-ribose-5-phosphate aldose-ketose-isomerase (MNXR55894_i), EC 5.3.1.20, 5.3.1.6
   D-ribulose 5-phosphate(2-) ⇌ D-ribose 5-phosphate  (intracellular)
   Genes: HICON_09500 or MetaCyc_GJ9O_703_MONOMER
   KEGG R01056

6. D-Ribulose-5-phosphate 3-epimerase (MNXR4653_i), EC 5.1.3.1
   D-xylulose 5-phosphate(2-) ⇌ D-ribulose 5-phosphate(2-)  (intracellular)
   Genes: HICON_08530 or MetaCyc_GJ9O_606_MONOMER
   KEGG R01529

7. D-Fructose 6-phosphate:D-glyceraldehyde-3-phosphate glycolaldehyde transferase (MNXR35646_i), EC 2.2.1.1
   D-xylulose 5-phosphate(2-) + D-erythrose 4-phosphate(2-) ⇌ D-glyceraldehyde 3-phosphate + beta-D-fructofuranose 6-phosphate(2-)  (intracellular)
   Genes: HICON_03890 or MetaCyc_GJ9O_111_MONOMER
   KEGG R01067, R01830

8. D-glyceraldehyde-3-phosphate:NADP+ oxidoreductase (phosphorylating) (MNXR2550_i), EC 1.2.1.13, 1.2.1.59
   H(+) + 3-phosphonato-D-glyceroyl phosphate(4-) + NADPH ⇌ NADP(+) + D-glyceraldehyde 3-phosphate + phosphate  (intracellular)
   Genes: HICON_02840 or MetaCyc_GJ9O_1_MONOMER
   KEGG R01063

9. (S)-Malate:NADP+ oxidoreductase(oxaloacetate-decarboxylating) (MNXR3471_i), EC 1.1.1.38, 1.1.1.39, 1.1.1.40, 4.1.1.3
   CO(2) + pyruvate + NADPH ⇌ NADP(+) + (S)-malate  (intracellular)
   Genes: HICON_14810 or MetaCyc_GJ9O_1259_MONOMER
   KEGG R00216

10. (S)-malate:NAD+ oxidoreductase (MNXR3464_i), EC 1.1.1.299, 1.1.1.37, 1.1.1.38
   H(+) + NADH(2-) + oxaloacetate ⇌ NAD(+) + (S)-malate  (intracellular)
   Genes: HICON_00870 or MetaCyc_GJ9O_1698_MONOMER
   KEGG R00342

11. (S)-malate:NAD+ oxidoreductase (decarboxylating) (MNXR3470_i), EC 1.1.1.38, 1.1.1.39, 1.1.1.40, 4.1.1.3
   NAD(+) + (S)-malate ⇌ NADH(2-) + CO(2) + pyruvate  (intracellular)
   Genes: HICON_14810 or MetaCyc_GJ9O_1259_MONOMER
   KEGG R00214

12. ATP:oxaloacetate carboxy-lyase (transphosphorylating;phosphoenolpyruvate-forming) (MNXR4383_i), EC 4.1.1.49
   CO(2) + ADP + phosphoenolpyruvate ⇌ ATP + oxaloacetate  (intracellular)
   Genes: HICON_05950 or HICON_00690 or MetaCyc_GJ9O_318_MONOMER or MetaCyc_GJ9O_1680_MONOMER
   KEGG R00341

13. phosphate:oxaloacetate carboxy-lyase (adding phosphate;phosphoenolpyruvate-forming) (MNXR4381_i), EC 4.1.1.31
   H(+) + oxaloacetate + phosphate ⇌ CO(2) + H2O + phosphoenolpyruvate  (intracellular)
   Genes: HICON_00690 or HICON_05950
   KEGG R00345

14. (S)-malate:NADP+ oxidoreductase (MNXR3468_i), EC 1.1.1.299, 1.1.1.82
   H(+) + oxaloacetate + NADPH ⇌ NADP(+) + (S)-malate  (intracellular)
   Genes: HICON_00870
   KEGG R00343

15. L-Aspartate:2-oxoglutarate aminotransferase (MNXR32641_i), EC 2.6.1.1
   oxaloacetate + L-glutamate ⇌ 2-oxoglutarate + L-aspartate(1-)  (intracellular)
   Genes: HICON_11890 or MetaCyc_GJ9O_944_MONOMER or MetaCyc_GJ9O_1659_MONOMER
   KEGG R00355

16. L-Alanine:2-oxoglutarate aminotransferase (MNXR32635_i), EC 2.6.1.2
   pyruvate + L-glutamate ⇌ 2-oxoglutarate + L-alanine zwitterion  (intracellular)
   Genes: HICON_11890
   KEGG R00258

17. D-Fructose-1,6-bisphosphate 1-phosphohydrolase (MNXR39683_i), EC 3.1.3.11
   H2O + D-fructofuranose 1,6-bisphosphate(4-) ⇌ beta-D-fructofuranose 6-phosphate(2-) + phosphate  (intracellular)
   Genes: HICON_00780 or HICON_08220 or HICON_04180 or MetaCyc_GJ9O_575_MONOMER or MetaCyc_GJ9O_1689_MONOMER
   KEGG R00762, R04780

18. Sedoheptulose 1,7-bisphosphate D-glyceraldehyde-3-phosphate-lyase (MNXR2186_i), EC 4.1.2.-, 4.1.2.13
   D-erythrose 4-phosphate(2-) + glycerone phosphate ⇌ sedoheptulose 1,7-bisphosphate(4-)  (intracellular)
   Genes: HICON_08950
   KEGG R01829

19. ATP:3-phospho-D-glycerate 1-phosphotransferase (MNXR4189_i), EC 2.7.2.3
   3-phosphonato-D-glyceroyl phosphate(4-) + ADP ⇌ 3-phospho-D-glycerate + ATP  (intracellular)
   Genes: HICON_08940 or MetaCyc_GJ9O_647_MONOMER
   KEGG R01512

Genes: HICON_08950, MetaCyc_GJ9O_648_MONOMER, HICON_02840, MetaCyc_GJ9O_1_MONOMER, HICON_08100, MetaCyc_GJ9O_564_MONOMER, MetaCyc_GJ9O_565_MONOMER, HICON_00780, HICON_08220, HICON_04180, MetaCyc_GJ9O_575_MONOMER, MetaCyc_GJ9O_1689_MONOMER, HICON_08940, MetaCyc_GJ9O_647_MONOMER, HICON_05950, HICON_00690, MetaCyc_GJ9O_318_MONOMER, MetaCyc_GJ9O_1680_MONOMER, HICON_00870, MetaCyc_GJ9O_1698_MONOMER, HICON_03890, MetaCyc_GJ9O_111_MONOMER, HICON_09500, MetaCyc_GJ9O_703_MONOMER, HICON_08530, MetaCyc_GJ9O_606_MONOMER, HICON_11890, HICON_14810, MetaCyc_GJ9O_1259_MONOMER, MetaCyc_GJ9O_944_MONOMER, MetaCyc_GJ9O_1659_MONOMER